# Phosphatidylcholine:ceramide cholinephosphotransferase 2 (gene SGMS2, UniProt Q8NHU3, HMDBP00770, locus 4q25); also called Sphingomyelin synthase 2 (part 8 of 12)

Organism: Homo sapiens

## Associated metabolites
PC(20:4(6E,8Z,11Z,14Z)+=O(5)/22:5(4Z,7Z,10Z,13Z,16Z)); PC(20:4(6E,8Z,11Z,14Z)+=O(5)/22:5(7Z,10Z,13Z,16Z,19Z)); PC(20:4(6E,8Z,11Z,14Z)+=O(5)/22:6(4Z,7Z,10Z,13Z,16Z,19Z)); PC(20:4(6E,8Z,11Z,14Z)+=O(5)/24:0); PC(20:4(6E,8Z,11Z,14Z)+=O(5)/24:1(15Z)); PC(20:4(6E,8Z,11Z,14Z)+=O(5)/2:0); PC(20:4(6E,8Z,11Z,14Z)+=O(5)/DiMe(11,3)); PC(20:4(6E,8Z,11Z,14Z)+=O(5)/DiMe(11,5)); PC(20:4(6E,8Z,11Z,14Z)+=O(5)/DiMe(13,5)); PC(20:4(6E,8Z,11Z,14Z)+=O(5)/DiMe(9,3)); PC(20:4(6E,8Z,11Z,14Z)+=O(5)/DiMe(9,5)); PC(20:4(6E,8Z,11Z,14Z)+=O(5)/P-16:0); PC(20:4(6E,8Z,11Z,14Z)+=O(5)/P-18:0); PC(20:4(6E,8Z,11Z,14Z)+=O(5)/P-18:1(11Z)); PC(20:4(6E,8Z,11Z,14Z)+=O(5)/P-18:1(9Z)); PC(20:4(6E,8Z,11Z,14Z)-OH(5S)/14:0); PC(20:4(6E,8Z,11Z,14Z)-OH(5S)/14:1(9Z)); PC(20:4(6E,8Z,11Z,14Z)-OH(5S)/15:0); PC(20:4(6E,8Z,11Z,14Z)-OH(5S)/16:0); PC(20:4(6E,8Z,11Z,14Z)-OH(5S)/16:1(9Z)); PC(20:4(6E,8Z,11Z,14Z)-OH(5S)/17:0); PC(20:4(6E,8Z,11Z,14Z)-OH(5S)/18:0); PC(20:4(6E,8Z,11Z,14Z)-OH(5S)/18:1(11Z)); PC(20:4(6E,8Z,11Z,14Z)-OH(5S)/18:1(9Z)); PC(20:4(6E,8Z,11Z,14Z)-OH(5S)/18:2(9Z,12Z)); PC(20:4(6E,8Z,11Z,14Z)-OH(5S)/18:3(6Z,9Z,12Z)); PC(20:4(6E,8Z,11Z,14Z)-OH(5S)/18:3(9Z,12Z,15Z)); PC(20:4(6E,8Z,11Z,14Z)-OH(5S)/18:4(6Z,9Z,12Z,15Z)); PC(20:4(6E,8Z,11Z,14Z)-OH(5S)/20:0); PC(20:4(6E,8Z,11Z,14Z)-OH(5S)/20:1(11Z)); PC(20:4(6E,8Z,11Z,14Z)-OH(5S)/20:2(11Z,14Z)); PC(20:4(6E,8Z,11Z,14Z)-OH(5S)/20:3(5Z,8Z,11Z)); PC(20:4(6E,8Z,11Z,14Z)-OH(5S)/20:3(8Z,11Z,14Z)); PC(20:4(6E,8Z,11Z,14Z)-OH(5S)/20:4(5Z,8Z,11Z,14Z)); PC(20:4(6E,8Z,11Z,14Z)-OH(5S)/20:4(8Z,11Z,14Z,17Z)); PC(20:4(6E,8Z,11Z,14Z)-OH(5S)/20:5(5Z,8Z,11Z,14Z,17Z)); PC(20:4(6E,8Z,11Z,14Z)-OH(5S)/22:0); PC(20:4(6E,8Z,11Z,14Z)-OH(5S)/22:1(13Z)); PC(20:4(6E,8Z,11Z,14Z)-OH(5S)/22:2(13Z,16Z)); PC(20:4(6E,8Z,11Z,14Z)-OH(5S)/22:3(10Z,13Z,16Z)); PC(20:4(6E,8Z,11Z,14Z)-OH(5S)/22:4(7Z,10Z,13Z,16Z)); PC(20:4(6E,8Z,11Z,14Z)-OH(5S)/22:5(4Z,7Z,10Z,13Z,16Z)); PC(20:4(6E,8Z,11Z,14Z)-OH(5S)/22:5(7Z,10Z,13Z,16Z,19Z)); PC(20:4(6E,8Z,11Z,14Z)-OH(5S)/22:6(4Z,7Z,10Z,13Z,16Z,19Z)); PC(20:4(6E,8Z,11Z,14Z)-OH(5S)/24:0); PC(20:4(6E,8Z,11Z,14Z)-OH(5S)/24:1(15Z)); PC(20:4(6E,8Z,11Z,14Z)-OH(5S)/2:0); PC(20:4(6E,8Z,11Z,14Z)-OH(5S)/DiMe(11,3)); PC(20:4(6E,8Z,11Z,14Z)-OH(5S)/DiMe(11,5)); PC(20:4(6E,8Z,11Z,14Z)-OH(5S)/DiMe(13,5)); PC(20:4(6E,8Z,11Z,14Z)-OH(5S)/DiMe(9,3)); PC(20:4(6E,8Z,11Z,14Z)-OH(5S)/DiMe(9,5)); PC(20:4(6E,8Z,11Z,14Z)-OH(5S)/P-16:0); PC(20:4(6E,8Z,11Z,14Z)-OH(5S)/P-18:0); PC(20:4(6E,8Z,11Z,14Z)-OH(5S)/P-18:1(11Z)); PC(20:4(6E,8Z,11Z,14Z)-OH(5S)/P-18:1(9Z)); PC(20:4(6Z,8E,10E,14Z)-2OH(5S,12R)/14:0); PC(20:4(6Z,8E,10E,14Z)-2OH(5S,12R)/14:1(9Z)); PC(20:4(6Z,8E,10E,14Z)-2OH(5S,12R)/15:0); PC(20:4(6Z,8E,10E,14Z)-2OH(5S,12R)/16:0); PC(20:4(6Z,8E,10E,14Z)-2OH(5S,12R)/16:1(9Z)); PC(20:4(6Z,8E,10E,14Z)-2OH(5S,12R)/17:0); PC(20:4(6Z,8E,10E,14Z)-2OH(5S,12R)/18:0); PC(20:4(6Z,8E,10E,14Z)-2OH(5S,12R)/18:1(11Z)); PC(20:4(6Z,8E,10E,14Z)-2OH(5S,12R)/18:1(9Z)); PC(20:4(6Z,8E,10E,14Z)-2OH(5S,12R)/18:2(9Z,12Z)); PC(20:4(6Z,8E,10E,14Z)-2OH(5S,12R)/18:3(6Z,9Z,12Z)); PC(20:4(6Z,8E,10E,14Z)-2OH(5S,12R)/18:3(9Z,12Z,15Z)); PC(20:4(6Z,8E,10E,14Z)-2OH(5S,12R)/18:4(6Z,9Z,12Z,15Z)); PC(20:4(6Z,8E,10E,14Z)-2OH(5S,12R)/20:0); PC(20:4(6Z,8E,10E,14Z)-2OH(5S,12R)/20:1(11Z)); PC(20:4(6Z,8E,10E,14Z)-2OH(5S,12R)/20:2(11Z,14Z)); PC(20:4(6Z,8E,10E,14Z)-2OH(5S,12R)/20:3(5Z,8Z,11Z)); PC(20:4(6Z,8E,10E,14Z)-2OH(5S,12R)/20:3(8Z,11Z,14Z)); PC(20:4(6Z,8E,10E,14Z)-2OH(5S,12R)/20:4(5Z,8Z,11Z,14Z)); PC(20:4(6Z,8E,10E,14Z)-2OH(5S,12R)/20:4(8Z,11Z,14Z,17Z)); PC(20:4(6Z,8E,10E,14Z)-2OH(5S,12R)/20:5(5Z,8Z,11Z,14Z,17Z)); PC(20:4(6Z,8E,10E,14Z)-2OH(5S,12R)/22:0); PC(20:4(6Z,8E,10E,14Z)-2OH(5S,12R)/22:1(13Z)); PC(20:4(6Z,8E,10E,14Z)-2OH(5S,12R)/22:2(13Z,16Z)); PC(20:4(6Z,8E,10E,14Z)-2OH(5S,12R)/22:3(10Z,13Z,16Z)); PC(20:4(6Z,8E,10E,14Z)-2OH(5S,12R)/22:4(7Z,10Z,13Z,16Z)); PC(20:4(6Z,8E,10E,14Z)-2OH(5S,12R)/22:5(4Z,7Z,10Z,13Z,16Z)); PC(20:4(6Z,8E,10E,14Z)-2OH(5S,12R)/22:5(7Z,10Z,13Z,16Z,19Z)); PC(20:4(6Z,8E,10E,14Z)-2OH(5S,12R)/22:6(4Z,7Z,10Z,13Z,16Z,19Z)); PC(20:4(6Z,8E,10E,14Z)-2OH(5S,12R)/24:0); PC(20:4(6Z,8E,10E,14Z)-2OH(5S,12R)/24:1(15Z)); PC(20:4(6Z,8E,10E,14Z)-2OH(5S,12R)/2:0); PC(20:4(6Z,8E,10E,14Z)-2OH(5S,12R)/DiMe(11,3)); PC(20:4(6Z,8E,10E,14Z)-2OH(5S,12R)/DiMe(11,5)); PC(20:4(6Z,8E,10E,14Z)-2OH(5S,12R)/DiMe(13,5)); PC(20:4(6Z,8E,10E,14Z)-2OH(5S,12R)/DiMe(9,3)); PC(20:4(6Z,8E,10E,14Z)-2OH(5S,12R)/DiMe(9,5)); PC(20:4(6Z,8E,10E,14Z)-2OH(5S,12R)/P-16:0); PC(20:4(6Z,8E,10E,14Z)-2OH(5S,12R)/P-18:0); PC(20:4(6Z,8E,10E,14Z)-2OH(5S,12R)/P-18:1(11Z)); PC(20:4(6Z,8E,10E,14Z)-2OH(5S,12R)/P-18:1(9Z)); PC(20:4(7E,9E,11Z,13E)-3OH(5S,6R,15S)/14:0); PC(20:4(7E,9E,11Z,13E)-3OH(5S,6R,15S)/14:1(9Z)); PC(20:4(7E,9E,11Z,13E)-3OH(5S,6R,15S)/15:0); PC(20:4(7E,9E,11Z,13E)-3OH(5S,6R,15S)/16:0); PC(20:4(7E,9E,11Z,13E)-3OH(5S,6R,15S)/16:1(9Z)); PC(20:4(7E,9E,11Z,13E)-3OH(5S,6R,15S)/17:0); PC(20:4(7E,9E,11Z,13E)-3OH(5S,6R,15S)/18:0); PC(20:4(7E,9E,11Z,13E)-3OH(5S,6R,15S)/18:1(11Z)); PC(20:4(7E,9E,11Z,13E)-3OH(5S,6R,15S)/18:1(9Z)); PC(20:4(7E,9E,11Z,13E)-3OH(5S,6R,15S)/18:2(9Z,12Z)); PC(20:4(7E,9E,11Z,13E)-3OH(5S,6R,15S)/18:3(6Z,9Z,12Z)); PC(20:4(7E,9E,11Z,13E)-3OH(5S,6R,15S)/18:3(9Z,12Z,15Z)); PC(20:4(7E,9E,11Z,13E)-3OH(5S,6R,15S)/18:4(6Z,9Z,12Z,15Z)); PC(20:4(7E,9E,11Z,13E)-3OH(5S,6R,15S)/20:0); PC(20:4(7E,9E,11Z,13E)-3OH(5S,6R,15S)/20:1(11Z)); PC(20:4(7E,9E,11Z,13E)-3OH(5S,6R,15S)/20:2(11Z,14Z)); PC(20:4(7E,9E,11Z,13E)-3OH(5S,6R,15S)/20:3(5Z,8Z,11Z)); PC(20:4(7E,9E,11Z,13E)-3OH(5S,6R,15S)/20:3(8Z,11Z,14Z)); PC(20:4(7E,9E,11Z,13E)-3OH(5S,6R,15S)/20:4(5Z,8Z,11Z,14Z)); PC(20:4(7E,9E,11Z,13E)-3OH(5S,6R,15S)/20:4(8Z,11Z,14Z,17Z)); PC(20:4(7E,9E,11Z,13E)-3OH(5S,6R,15S)/20:5(5Z,8Z,11Z,14Z,17Z)); PC(20:4(7E,9E,11Z,13E)-3OH(5S,6R,15S)/22:0); PC(20:4(7E,9E,11Z,13E)-3OH(5S,6R,15S)/22:1(13Z)); PC(20:4(7E,9E,11Z,13E)-3OH(5S,6R,15S)/22:2(13Z,16Z)); PC(20:4(7E,9E,11Z,13E)-3OH(5S,6R,15S)/22:3(10Z,13Z,16Z)); PC(20:4(7E,9E,11Z,13E)-3OH(5S,6R,15S)/22:4(7Z,10Z,13Z,16Z)); PC(20:4(7E,9E,11Z,13E)-3OH(5S,6R,15S)/22:5(4Z,7Z,10Z,13Z,16Z)); PC(20:4(7E,9E,11Z,13E)-3OH(5S,6R,15S)/22:5(7Z,10Z,13Z,16Z,19Z)); PC(20:4(7E,9E,11Z,13E)-3OH(5S,6R,15S)/22:6(4Z,7Z,10Z,13Z,16Z,19Z)); PC(20:4(7E,9E,11Z,13E)-3OH(5S,6R,15S)/24:0); PC(20:4(7E,9E,11Z,13E)-3OH(5S,6R,15S)/24:1(15Z)); PC(20:4(7E,9E,11Z,13E)-3OH(5S,6R,15S)/2:0); PC(20:4(7E,9E,11Z,13E)-3OH(5S,6R,15S)/DiMe(11,3)); PC(20:4(7E,9E,11Z,13E)-3OH(5S,6R,15S)/DiMe(11,5)); PC(20:4(7E,9E,11Z,13E)-3OH(5S,6R,15S)/DiMe(13,5)); PC(20:4(7E,9E,11Z,13E)-3OH(5S,6R,15S)/DiMe(9,3)); PC(20:4(7E,9E,11Z,13E)-3OH(5S,6R,15S)/DiMe(9,5)); PC(20:4(7E,9E,11Z,13E)-3OH(5S,6R,15S)/P-16:0); PC(20:4(7E,9E,11Z,13E)-3OH(5S,6R,15S)/P-18:0); PC(20:4(7E,9E,11Z,13E)-3OH(5S,6R,15S)/P-18:1(11Z)); PC(20:4(7E,9E,11Z,13E)-3OH(5S,6R,15S)/P-18:1(9Z)); PC(20:4(8Z,11Z,14Z,17Z)-2OH(5S,6R)/14:0); PC(20:4(8Z,11Z,14Z,17Z)-2OH(5S,6R)/14:1(9Z)); PC(20:4(8Z,11Z,14Z,17Z)-2OH(5S,6R)/15:0); PC(20:4(8Z,11Z,14Z,17Z)-2OH(5S,6R)/16:0); PC(20:4(8Z,11Z,14Z,17Z)-2OH(5S,6R)/16:1(9Z)); PC(20:4(8Z,11Z,14Z,17Z)-2OH(5S,6R)/17:0); PC(20:4(8Z,11Z,14Z,17Z)-2OH(5S,6R)/18:0); PC(20:4(8Z,11Z,14Z,17Z)-2OH(5S,6R)/18:1(11Z)); PC(20:4(8Z,11Z,14Z,17Z)-2OH(5S,6R)/18:1(9Z)); PC(20:4(8Z,11Z,14Z,17Z)-2OH(5S,6R)/18:2(9Z,12Z)); PC(20:4(8Z,11Z,14Z,17Z)-2OH(5S,6R)/18:3(6Z,9Z,12Z)); PC(20:4(8Z,11Z,14Z,17Z)-2OH(5S,6R)/18:3(9Z,12Z,15Z)); PC(20:4(8Z,11Z,14Z,17Z)-2OH(5S,6R)/18:4(6Z,9Z,12Z,15Z)); PC(20:4(8Z,11Z,14Z,17Z)-2OH(5S,6R)/20:0); PC(20:4(8Z,11Z,14Z,17Z)-2OH(5S,6R)/20:1(11Z)); PC(20:4(8Z,11Z,14Z,17Z)-2OH(5S,6R)/20:2(11Z,14Z)); PC(20:4(8Z,11Z,14Z,17Z)-2OH(5S,6R)/20:3(5Z,8Z,11Z)); PC(20:4(8Z,11Z,14Z,17Z)-2OH(5S,6R)/20:3(8Z,11Z,14Z)); PC(20:4(8Z,11Z,14Z,17Z)-2OH(5S,6R)/20:4(5Z,8Z,11Z,14Z)); PC(20:4(8Z,11Z,14Z,17Z)-2OH(5S,6R)/20:4(8Z,11Z,14Z,17Z)); PC(20:4(8Z,11Z,14Z,17Z)-2OH(5S,6R)/20:5(5Z,8Z,11Z,14Z,17Z)); PC(20:4(8Z,11Z,14Z,17Z)-2OH(5S,6R)/22:0); PC(20:4(8Z,11Z,14Z,17Z)-2OH(5S,6R)/22:1(13Z)); PC(20:4(8Z,11Z,14Z,17Z)-2OH(5S,6R)/22:2(13Z,16Z)); PC(20:4(8Z,11Z,14Z,17Z)-2OH(5S,6R)/22:3(10Z,13Z,16Z)); PC(20:4(8Z,11Z,14Z,17Z)-2OH(5S,6R)/22:4(7Z,10Z,13Z,16Z)); PC(20:4(8Z,11Z,14Z,17Z)-2OH(5S,6R)/22:5(4Z,7Z,10Z,13Z,16Z)); PC(20:4(8Z,11Z,14Z,17Z)-2OH(5S,6R)/22:5(7Z,10Z,13Z,16Z,19Z)); PC(20:4(8Z,11Z,14Z,17Z)-2OH(5S,6R)/22:6(4Z,7Z,10Z,13Z,16Z,19Z)); PC(20:4(8Z,11Z,14Z,17Z)-2OH(5S,6R)/24:0); PC(20:4(8Z,11Z,14Z,17Z)-2OH(5S,6R)/24:1(15Z)); PC(20:4(8Z,11Z,14Z,17Z)-2OH(5S,6R)/2:0); PC(20:4(8Z,11Z,14Z,17Z)-2OH(5S,6R)/DiMe(11,3)); PC(20:4(8Z,11Z,14Z,17Z)-2OH(5S,6R)/DiMe(11,5)); PC(20:4(8Z,11Z,14Z,17Z)-2OH(5S,6R)/DiMe(13,5)); PC(20:4(8Z,11Z,14Z,17Z)-2OH(5S,6R)/DiMe(9,3)); PC(20:4(8Z,11Z,14Z,17Z)-2OH(5S,6R)/DiMe(9,5)); PC(20:4(8Z,11Z,14Z,17Z)-2OH(5S,6R)/P-16:0); PC(20:4(8Z,11Z,14Z,17Z)-2OH(5S,6R)/P-18:0); PC(20:4(8Z,11Z,14Z,17Z)-2OH(5S,6R)/P-18:1(11Z)); PC(20:4(8Z,11Z,14Z,17Z)-2OH(5S,6R)/P-18:1(9Z)); PC(20:4(8Z,11Z,14Z,17Z)/18:1(12Z)-2OH(9,10)); PC(20:4(8Z,11Z,14Z,17Z)/18:1(12Z)-O(9S,10R)); PC(20:4(8Z,11Z,14Z,17Z)/18:1(9Z)-O(12,13)); PC(20:4(8Z,11Z,14Z,17Z)/18:2(10E,12Z)+=O(9)); PC(20:4(8Z,11Z,14Z,17Z)/18:2(9Z,11E)+=O(13)); PC(20:4(8Z,11Z,14Z,17Z)/18:3(10,12,15)-OH(9)); PC(20:4(8Z,11Z,14Z,17Z)/18:3(9,11,15)-OH(13)); PC(20:4(8Z,11Z,14Z,17Z)/20:3(5Z,11Z,14Z)-O(8,9)); PC(20:4(8Z,11Z,14Z,17Z)/20:3(5Z,8Z,11Z)-O(14R,15S)); PC(20:4(8Z,11Z,14Z,17Z)/20:3(5Z,8Z,14Z)-O(11S,12R)); PC(20:4(8Z,11Z,14Z,17Z)/20:3(6,8,11)-OH(5)); PC(20:4(8Z,11Z,14Z,17Z)/20:3(8Z,11Z,14Z)-2OH(5,6)); PC(20:4(8Z,11Z,14Z,17Z)/20:3(8Z,11Z,14Z)-O(5,6)); PC(20:4(8Z,11Z,14Z,17Z)/20:4(5E,8Z,12Z,14Z)-OH(11R)); PC(20:4(8Z,11Z,14Z,17Z)/20:4(5Z,7E,11Z,14Z)-OH(9)); PC(20:4(8Z,11Z,14Z,17Z)/20:4(5Z,8Z,10E,14Z)-OH(12S)); PC(20:4(8Z,11Z,14Z,17Z)/20:4(5Z,8Z,11Z,13E)+=O(15)); PC(20:4(8Z,11Z,14Z,17Z)/20:4(5Z,8Z,11Z,13E)-OH(15S)); PC(20:4(8Z,11Z,14Z,17Z)/20:4(5Z,8Z,11Z,14Z)-OH(16R)); PC(20:4(8Z,11Z,14Z,17Z)/20:4(5Z,8Z,11Z,14Z)-OH(17)); PC(20:4(8Z,11Z,14Z,17Z)/20:4(5Z,8Z,11Z,14Z)-OH(18R)); PC(20:4(8Z,11Z,14Z,17Z)/20:4(5Z,8Z,11Z,14Z)-OH(19S)); PC(20:4(8Z,11Z,14Z,17Z)/20:4(5Z,8Z,11Z,14Z)-OH(20)); PC(20:4(8Z,11Z,14Z,17Z)/20:4(6E,8Z,11Z,13E)-2OH(5S,15S)); PC(20:4(8Z,11Z,14Z,17Z)/20:4(6E,8Z,11Z,14Z)+=O(5)); PC(20:4(8Z,11Z,14Z,17Z)/20:4(6E,8Z,11Z,14Z)-OH(5S)); PC(20:4(8Z,11Z,14Z,17Z)/20:4(6Z,8E,10E,14Z)-2OH(5S,12R)); PC(20:4(8Z,11Z,14Z,17Z)/20:4(7E,9E,11Z,13E)-3OH(5S,6R,15S)); PC(20:4(8Z,11Z,14Z,17Z)/20:4(8Z,11Z,14Z,17Z)-2OH(5S,6R)); PC(20:4(8Z,11Z,14Z,17Z)/20:5(5Z,8Z,10E,14Z,17Z)-OH(12)); PC(20:4(8Z,11Z,14Z,17Z)/20:5(5Z,8Z,11Z,14Z,16E)-OH(18)); PC(20:4(8Z,11Z,14Z,17Z)/20:5(5Z,8Z,11Z,14Z,16E)-OH(18R)); PC(20:4(8Z,11Z,14Z,17Z)/20:5(6E,8Z,11Z,14Z,17Z)-OH(5)); PC(20:4(8Z,11Z,14Z,17Z)/20:5(7Z,9Z,11E,13E,17Z)-3OH(5,6,15)); PC(20:4(8Z,11Z,14Z,17Z)/22:5(4Z,7Z,10Z,13Z,19Z)-O(16,17)); PC(20:4(8Z,11Z,14Z,17Z)/22:6(4Z,7Z,10Z,12E,16Z,19Z)-OH(14)); PC(20:4(8Z,11Z,14Z,17Z)/22:6(4Z,7Z,10Z,13E,15E,19Z)-OH(17)); PC(20:4(8Z,11Z,14Z,17Z)/22:6(4Z,7Z,11E,13Z,15E,19Z)-2OH(10S,17)); PC(20:4(8Z,11Z,14Z,17Z)/22:6(4Z,8Z,10Z,13Z,16Z,19Z)-OH(7)); PC(20:4(8Z,11Z,14Z,17Z)/22:6(5Z,7Z,10Z,13Z,16Z,19Z)-OH(4)); PC(20:4(8Z,11Z,14Z,17Z)/22:6(5Z,8E,10Z,13Z,15E,19Z)-2OH(7S, 17S)); PC(20:4(8Z,11Z,14Z,17Z)/5-iso PGF2VI); PC(20:4(8Z,11Z,14Z,17Z)/6 keto-PGF1alpha); PC(20:4(8Z,11Z,14Z,17Z)/LTE4); PC(20:4(8Z,11Z,14Z,17Z)/PGD1); PC(20:4(8Z,11Z,14Z,17Z)/PGD2); PC(20:4(8Z,11Z,14Z,17Z)/PGE1); PC(20:4(8Z,11Z,14Z,17Z)/PGE2); PC(20:4(8Z,11Z,14Z,17Z)/PGF1alpha); PC(20:4(8Z,11Z,14Z,17Z)/PGF2alpha); PC(20:4(8Z,11Z,14Z,17Z)/PGJ2); PC(20:4(8Z,11Z,14Z,17Z)/TXB2); PC(20:5(5Z,8Z,10E,14Z,17Z)-OH(12)/14:0); PC(20:5(5Z,8Z,10E,14Z,17Z)-OH(12)/14:1(9Z)); PC(20:5(5Z,8Z,10E,14Z,17Z)-OH(12)/15:0); PC(20:5(5Z,8Z,10E,14Z,17Z)-OH(12)/16:0); PC(20:5(5Z,8Z,10E,14Z,17Z)-OH(12)/16:1(9Z)); PC(20:5(5Z,8Z,10E,14Z,17Z)-OH(12)/17:0); PC(20:5(5Z,8Z,10E,14Z,17Z)-OH(12)/18:0); PC(20:5(5Z,8Z,10E,14Z,17Z)-OH(12)/18:1(11Z)); PC(20:5(5Z,8Z,10E,14Z,17Z)-OH(12)/18:1(9Z)); PC(20:5(5Z,8Z,10E,14Z,17Z)-OH(12)/18:2(9Z,12Z)); PC(20:5(5Z,8Z,10E,14Z,17Z)-OH(12)/18:3(6Z,9Z,12Z)); PC(20:5(5Z,8Z,10E,14Z,17Z)-OH(12)/18:3(9Z,12Z,15Z)); PC(20:5(5Z,8Z,10E,14Z,17Z)-OH(12)/18:4(6Z,9Z,12Z,15Z)); PC(20:5(5Z,8Z,10E,14Z,17Z)-OH(12)/20:0); PC(20:5(5Z,8Z,10E,14Z,17Z)-OH(12)/20:1(11Z)); PC(20:5(5Z,8Z,10E,14Z,17Z)-OH(12)/20:2(11Z,14Z)); PC(20:5(5Z,8Z,10E,14Z,17Z)-OH(12)/20:3(5Z,8Z,11Z)); PC(20:5(5Z,8Z,10E,14Z,17Z)-OH(12)/20:3(8Z,11Z,14Z)); PC(20:5(5Z,8Z,10E,14Z,17Z)-OH(12)/20:4(5Z,8Z,11Z,14Z)); PC(20:5(5Z,8Z,10E,14Z,17Z)-OH(12)/20:4(8Z,11Z,14Z,17Z)); PC(20:5(5Z,8Z,10E,14Z,17Z)-OH(12)/20:5(5Z,8Z,11Z,14Z,17Z)); PC(20:5(5Z,8Z,10E,14Z,17Z)-OH(12)/22:0); PC(20:5(5Z,8Z,10E,14Z,17Z)-OH(12)/22:1(13Z)); PC(20:5(5Z,8Z,10E,14Z,17Z)-OH(12)/22:2(13Z,16Z)); PC(20:5(5Z,8Z,10E,14Z,17Z)-OH(12)/22:3(10Z,13Z,16Z)); PC(20:5(5Z,8Z,10E,14Z,17Z)-OH(12)/22:4(7Z,10Z,13Z,16Z)); PC(20:5(5Z,8Z,10E,14Z,17Z)-OH(12)/22:5(4Z,7Z,10Z,13Z,16Z)); PC(20:5(5Z,8Z,10E,14Z,17Z)-OH(12)/22:5(7Z,10Z,13Z,16Z,19Z)); PC(20:5(5Z,8Z,10E,14Z,17Z)-OH(12)/22:6(4Z,7Z,10Z,13Z,16Z,19Z)); PC(20:5(5Z,8Z,10E,14Z,17Z)-OH(12)/24:0); PC(20:5(5Z,8Z,10E,14Z,17Z)-OH(12)/24:1(15Z)); PC(20:5(5Z,8Z,10E,14Z,17Z)-OH(12)/2:0); PC(20:5(5Z,8Z,10E,14Z,17Z)-OH(12)/DiMe(11,3)); PC(20:5(5Z,8Z,10E,14Z,17Z)-OH(12)/DiMe(11,5)); PC(20:5(5Z,8Z,10E,14Z,17Z)-OH(12)/DiMe(13,5)); PC(20:5(5Z,8Z,10E,14Z,17Z)-OH(12)/DiMe(9,3)); PC(20:5(5Z,8Z,10E,14Z,17Z)-OH(12)/DiMe(9,5)); PC(20:5(5Z,8Z,10E,14Z,17Z)-OH(12)/P-16:0); PC(20:5(5Z,8Z,10E,14Z,17Z)-OH(12)/P-18:0); PC(20:5(5Z,8Z,10E,14Z,17Z)-OH(12)/P-18:1(11Z)); PC(20:5(5Z,8Z,10E,14Z,17Z)-OH(12)/P-18:1(9Z)); PC(20:5(5Z,8Z,11Z,14Z,16E)-OH(18)/14:0); PC(20:5(5Z,8Z,11Z,14Z,16E)-OH(18)/14:1(9Z)); PC(20:5(5Z,8Z,11Z,14Z,16E)-OH(18)/15:0); PC(20:5(5Z,8Z,11Z,14Z,16E)-OH(18)/16:0); PC(20:5(5Z,8Z,11Z,14Z,16E)-OH(18)/16:1(9Z)); PC(20:5(5Z,8Z,11Z,14Z,16E)-OH(18)/17:0); PC(20:5(5Z,8Z,11Z,14Z,16E)-OH(18)/18:0); PC(20:5(5Z,8Z,11Z,14Z,16E)-OH(18)/18:1(11Z)); PC(20:5(5Z,8Z,11Z,14Z,16E)-OH(18)/18:1(9Z)); PC(20:5(5Z,8Z,11Z,14Z,16E)-OH(18)/18:2(9Z,12Z)); PC(20:5(5Z,8Z,11Z,14Z,16E)-OH(18)/18:3(6Z,9Z,12Z)); PC(20:5(5Z,8Z,11Z,14Z,16E)-OH(18)/18:3(9Z,12Z,15Z)); PC(20:5(5Z,8Z,11Z,14Z,16E)-OH(18)/18:4(6Z,9Z,12Z,15Z)); PC(20:5(5Z,8Z,11Z,14Z,16E)-OH(18)/20:0); PC(20:5(5Z,8Z,11Z,14Z,16E)-OH(18)/20:1(11Z)); PC(20:5(5Z,8Z,11Z,14Z,16E)-OH(18)/20:2(11Z,14Z)); PC(20:5(5Z,8Z,11Z,14Z,16E)-OH(18)/20:3(5Z,8Z,11Z)); PC(20:5(5Z,8Z,11Z,14Z,16E)-OH(18)/20:3(8Z,11Z,14Z)); PC(20:5(5Z,8Z,11Z,14Z,16E)-OH(18)/20:4(5Z,8Z,11Z,14Z)); PC(20:5(5Z,8Z,11Z,14Z,16E)-OH(18)/20:4(8Z,11Z,14Z,17Z)); PC(20:5(5Z,8Z,11Z,14Z,16E)-OH(18)/20:5(5Z,8Z,11Z,14Z,17Z)); PC(20:5(5Z,8Z,11Z,14Z,16E)-OH(18)/22:0); PC(20:5(5Z,8Z,11Z,14Z,16E)-OH(18)/22:1(13Z)); PC(20:5(5Z,8Z,11Z,14Z,16E)-OH(18)/22:2(13Z,16Z)); PC(20:5(5Z,8Z,11Z,14Z,16E)-OH(18)/22:3(10Z,13Z,16Z)); PC(20:5(5Z,8Z,11Z,14Z,16E)-OH(18)/22:4(7Z,10Z,13Z,16Z)); PC(20:5(5Z,8Z,11Z,14Z,16E)-OH(18)/22:5(4Z,7Z,10Z,13Z,16Z)); PC(20:5(5Z,8Z,11Z,14Z,16E)-OH(18)/22:5(7Z,10Z,13Z,16Z,19Z)); PC(20:5(5Z,8Z,11Z,14Z,16E)-OH(18)/22:6(4Z,7Z,10Z,13Z,16Z,19Z)); PC(20:5(5Z,8Z,11Z,14Z,16E)-OH(18)/24:0); PC(20:5(5Z,8Z,11Z,14Z,16E)-OH(18)/24:1(15Z)); PC(20:5(5Z,8Z,11Z,14Z,16E)-OH(18)/2:0); PC(20:5(5Z,8Z,11Z,14Z,16E)-OH(18)/DiMe(11,3)); PC(20:5(5Z,8Z,11Z,14Z,16E)-OH(18)/DiMe(11,5)); PC(20:5(5Z,8Z,11Z,14Z,16E)-OH(18)/DiMe(13,5)); PC(20:5(5Z,8Z,11Z,14Z,16E)-OH(18)/DiMe(9,3)); PC(20:5(5Z,8Z,11Z,14Z,16E)-OH(18)/DiMe(9,5)); PC(20:5(5Z,8Z,11Z,14Z,16E)-OH(18)/P-16:0); PC(20:5(5Z,8Z,11Z,14Z,16E)-OH(18)/P-18:0); PC(20:5(5Z,8Z,11Z,14Z,16E)-OH(18)/P-18:1(11Z)); PC(20:5(5Z,8Z,11Z,14Z,16E)-OH(18)/P-18:1(9Z)); PC(20:5(5Z,8Z,11Z,14Z,16E)-OH(18R)/14:0); PC(20:5(5Z,8Z,11Z,14Z,16E)-OH(18R)/14:1(9Z)); PC(20:5(5Z,8Z,11Z,14Z,16E)-OH(18R)/15:0); PC(20:5(5Z,8Z,11Z,14Z,16E)-OH(18R)/16:0); PC(20:5(5Z,8Z,11Z,14Z,16E)-OH(18R)/16:1(9Z)); PC(20:5(5Z,8Z,11Z,14Z,16E)-OH(18R)/17:0); PC(20:5(5Z,8Z,11Z,14Z,16E)-OH(18R)/18:0); PC(20:5(5Z,8Z,11Z,14Z,16E)-OH(18R)/18:1(11Z)); PC(20:5(5Z,8Z,11Z,14Z,16E)-OH(18R)/18:1(9Z)); PC(20:5(5Z,8Z,11Z,14Z,16E)-OH(18R)/18:2(9Z,12Z)); PC(20:5(5Z,8Z,11Z,14Z,16E)-OH(18R)/18:3(6Z,9Z,12Z)); PC(20:5(5Z,8Z,11Z,14Z,16E)-OH(18R)/18:3(9Z,12Z,15Z)); PC(20:5(5Z,8Z,11Z,14Z,16E)-OH(18R)/18:4(6Z,9Z,12Z,15Z)); PC(20:5(5Z,8Z,11Z,14Z,16E)-OH(18R)/20:0); PC(20:5(5Z,8Z,11Z,14Z,16E)-OH(18R)/20:1(11Z)); PC(20:5(5Z,8Z,11Z,14Z,16E)-OH(18R)/20:2(11Z,14Z)); PC(20:5(5Z,8Z,11Z,14Z,16E)-OH(18R)/20:3(5Z,8Z,11Z)); PC(20:5(5Z,8Z,11Z,14Z,16E)-OH(18R)/20:3(8Z,11Z,14Z)); PC(20:5(5Z,8Z,11Z,14Z,16E)-OH(18R)/20:4(5Z,8Z,11Z,14Z)); PC(20:5(5Z,8Z,11Z,14Z,16E)-OH(18R)/20:4(8Z,11Z,14Z,17Z)); PC(20:5(5Z,8Z,11Z,14Z,16E)-OH(18R)/20:5(5Z,8Z,11Z,14Z,17Z)); PC(20:5(5Z,8Z,11Z,14Z,16E)-OH(18R)/22:0); PC(20:5(5Z,8Z,11Z,14Z,16E)-OH(18R)/22:1(13Z)); PC(20:5(5Z,8Z,11Z,14Z,16E)-OH(18R)/22:2(13Z,16Z)); PC(20:5(5Z,8Z,11Z,14Z,16E)-OH(18R)/22:3(10Z,13Z,16Z)); PC(20:5(5Z,8Z,11Z,14Z,16E)-OH(18R)/22:4(7Z,10Z,13Z,16Z)); PC(20:5(5Z,8Z,11Z,14Z,16E)-OH(18R)/22:5(4Z,7Z,10Z,13Z,16Z)); PC(20:5(5Z,8Z,11Z,14Z,16E)-OH(18R)/22:5(7Z,10Z,13Z,16Z,19Z)); PC(20:5(5Z,8Z,11Z,14Z,16E)-OH(18R)/22:6(4Z,7Z,10Z,13Z,16Z,19Z)); PC(20:5(5Z,8Z,11Z,14Z,16E)-OH(18R)/24:0); PC(20:5(5Z,8Z,11Z,14Z,16E)-OH(18R)/24:1(15Z)); PC(20:5(5Z,8Z,11Z,14Z,16E)-OH(18R)/2:0); PC(20:5(5Z,8Z,11Z,14Z,16E)-OH(18R)/DiMe(11,3)); PC(20:5(5Z,8Z,11Z,14Z,16E)-OH(18R)/DiMe(11,5)); PC(20:5(5Z,8Z,11Z,14Z,16E)-OH(18R)/DiMe(13,5)); PC(20:5(5Z,8Z,11Z,14Z,16E)-OH(18R)/DiMe(9,3)); PC(20:5(5Z,8Z,11Z,14Z,16E)-OH(18R)/DiMe(9,5)); PC(20:5(5Z,8Z,11Z,14Z,16E)-OH(18R)/P-16:0); PC(20:5(5Z,8Z,11Z,14Z,16E)-OH(18R)/P-18:0); PC(20:5(5Z,8Z,11Z,14Z,16E)-OH(18R)/P-18:1(11Z)); PC(20:5(5Z,8Z,11Z,14Z,16E)-OH(18R)/P-18:1(9Z)); PC(20:5(5Z,8Z,11Z,14Z,17Z)/18:1(12Z)-2OH(9,10)); PC(20:5(5Z,8Z,11Z,14Z,17Z)/18:1(12Z)-O(9S,10R)); PC(20:5(5Z,8Z,11Z,14Z,17Z)/18:1(9Z)-O(12,13)); PC(20:5(5Z,8Z,11Z,14Z,17Z)/18:2(10E,12Z)+=O(9)); PC(20:5(5Z,8Z,11Z,14Z,17Z)/18:2(9Z,11E)+=O(13)); PC(20:5(5Z,8Z,11Z,14Z,17Z)/18:3(10,12,15)-OH(9)); PC(20:5(5Z,8Z,11Z,14Z,17Z)/18:3(9,11,15)-OH(13)); PC(20:5(5Z,8Z,11Z,14Z,17Z)/20:3(5Z,11Z,14Z)-O(8,9)); PC(20:5(5Z,8Z,11Z,14Z,17Z)/20:3(5Z,8Z,11Z)-O(14R,15S)); PC(20:5(5Z,8Z,11Z,14Z,17Z)/20:3(5Z,8Z,14Z)-O(11S,12R)); PC(20:5(5Z,8Z,11Z,14Z,17Z)/20:3(6,8,11)-OH(5)); PC(20:5(5Z,8Z,11Z,14Z,17Z)/20:3(8Z,11Z,14Z)-2OH(5,6)); PC(20:5(5Z,8Z,11Z,14Z,17Z)/20:3(8Z,11Z,14Z)-O(5,6)); PC(20:5(5Z,8Z,11Z,14Z,17Z)/20:4(5E,8Z,12Z,14Z)-OH(11R)); PC(20:5(5Z,8Z,11Z,14Z,17Z)/20:4(5Z,7E,11Z,14Z)-OH(9)); PC(20:5(5Z,8Z,11Z,14Z,17Z)/20:4(5Z,8Z,10E,14Z)-OH(12S)); PC(20:5(5Z,8Z,11Z,14Z,17Z)/20:4(5Z,8Z,11Z,13E)+=O(15)); PC(20:5(5Z,8Z,11Z,14Z,17Z)/20:4(5Z,8Z,11Z,13E)-OH(15S)); PC(20:5(5Z,8Z,11Z,14Z,17Z)/20:4(5Z,8Z,11Z,14Z)-OH(16R)); PC(20:5(5Z,8Z,11Z,14Z,17Z)/20:4(5Z,8Z,11Z,14Z)-OH(17)); PC(20:5(5Z,8Z,11Z,14Z,17Z)/20:4(5Z,8Z,11Z,14Z)-OH(18R)); PC(20:5(5Z,8Z,11Z,14Z,17Z)/20:4(5Z,8Z,11Z,14Z)-OH(19S)); PC(20:5(5Z,8Z,11Z,14Z,17Z)/20:4(5Z,8Z,11Z,14Z)-OH(20)); PC(20:5(5Z,8Z,11Z,14Z,17Z)/20:4(6E,8Z,11Z,13E)-2OH(5S,15S)); PC(20:5(5Z,8Z,11Z,14Z,17Z)/20:4(6E,8Z,11Z,14Z)+=O(5)); PC(20:5(5Z,8Z,11Z,14Z,17Z)/20:4(6E,8Z,11Z,14Z)-OH(5S)); PC(20:5(5Z,8Z,11Z,14Z,17Z)/20:4(6Z,8E,10E,14Z)-2OH(5S,12R)); PC(20:5(5Z,8Z,11Z,14Z,17Z)/20:4(7E,9E,11Z,13E)-3OH(5S,6R,15S)); PC(20:5(5Z,8Z,11Z,14Z,17Z)/20:4(8Z,11Z,14Z,17Z)-2OH(5S,6R)); PC(20:5(5Z,8Z,11Z,14Z,17Z)/20:5(5Z,8Z,10E,14Z,17Z)-OH(12)); PC(20:5(5Z,8Z,11Z,14Z,17Z)/20:5(5Z,8Z,11Z,14Z,16E)-OH(18)); PC(20:5(5Z,8Z,11Z,14Z,17Z)/20:5(5Z,8Z,11Z,14Z,16E)-OH(18R)); PC(20:5(5Z,8Z,11Z,14Z,17Z)/20:5(6E,8Z,11Z,14Z,17Z)-OH(5)); PC(20:5(5Z,8Z,11Z,14Z,17Z)/20:5(7Z,9Z,11E,13E,17Z)-3OH(5,6,15)); PC(20:5(5Z,8Z,11Z,14Z,17Z)/22:5(4Z,7Z,10Z,13Z,19Z)-O(16,17)); PC(20:5(5Z,8Z,11Z,14Z,17Z)/22:6(4Z,7Z,10Z,12E,16Z,19Z)-OH(14)); PC(20:5(5Z,8Z,11Z,14Z,17Z)/22:6(4Z,7Z,10Z,13E,15E,19Z)-OH(17)); PC(20:5(5Z,8Z,11Z,14Z,17Z)/22:6(4Z,7Z,11E,13Z,15E,19Z)-2OH(10S,17)); PC(20:5(5Z,8Z,11Z,14Z,17Z)/22:6(4Z,8Z,10Z,13Z,16Z,19Z)-OH(7)); PC(20:5(5Z,8Z,11Z,14Z,17Z)/22:6(5Z,7Z,10Z,13Z,16Z,19Z)-OH(4)); PC(20:5(5Z,8Z,11Z,14Z,17Z)/22:6(5Z,8E,10Z,13Z,15E,19Z)-2OH(7S, 17S)); PC(20:5(5Z,8Z,11Z,14Z,17Z)/5-iso PGF2VI); PC(20:5(5Z,8Z,11Z,14Z,17Z)/6 keto-PGF1alpha); PC(20:5(5Z,8Z,11Z,14Z,17Z)/LTE4); PC(20:5(5Z,8Z,11Z,14Z,17Z)/PGD1); PC(20:5(5Z,8Z,11Z,14Z,17Z)/PGD2); PC(20:5(5Z,8Z,11Z,14Z,17Z)/PGE1); PC(20:5(5Z,8Z,11Z,14Z,17Z)/PGE2); PC(20:5(5Z,8Z,11Z,14Z,17Z)/PGF1alpha); PC(20:5(5Z,8Z,11Z,14Z,17Z)/PGF2alpha); PC(20:5(5Z,8Z,11Z,14Z,17Z)/PGJ2); PC(20:5(5Z,8Z,11Z,14Z,17Z)/TXB2); PC(20:5(6E,8Z,11Z,14Z,17Z)-OH(5)/14:0); PC(20:5(6E,8Z,11Z,14Z,17Z)-OH(5)/14:1(9Z)); PC(20:5(6E,8Z,11Z,14Z,17Z)-OH(5)/15:0); PC(20:5(6E,8Z,11Z,14Z,17Z)-OH(5)/16:0); PC(20:5(6E,8Z,11Z,14Z,17Z)-OH(5)/16:1(9Z)); PC(20:5(6E,8Z,11Z,14Z,17Z)-OH(5)/17:0); PC(20:5(6E,8Z,11Z,14Z,17Z)-OH(5)/18:0); PC(20:5(6E,8Z,11Z,14Z,17Z)-OH(5)/18:1(11Z)); PC(20:5(6E,8Z,11Z,14Z,17Z)-OH(5)/18:1(9Z)); PC(20:5(6E,8Z,11Z,14Z,17Z)-OH(5)/18:2(9Z,12Z)); PC(20:5(6E,8Z,11Z,14Z,17Z)-OH(5)/18:3(6Z,9Z,12Z)); PC(20:5(6E,8Z,11Z,14Z,17Z)-OH(5)/18:3(9Z,12Z,15Z)); PC(20:5(6E,8Z,11Z,14Z,17Z)-OH(5)/18:4(6Z,9Z,12Z,15Z)); PC(20:5(6E,8Z,11Z,14Z,17Z)-OH(5)/20:0); PC(20:5(6E,8Z,11Z,14Z,17Z)-OH(5)/20:1(11Z)); PC(20:5(6E,8Z,11Z,14Z,17Z)-OH(5)/20:2(11Z,14Z)); PC(20:5(6E,8Z,11Z,14Z,17Z)-OH(5)/20:3(5Z,8Z,11Z)); PC(20:5(6E,8Z,11Z,14Z,17Z)-OH(5)/20:3(8Z,11Z,14Z)); PC(20:5(6E,8Z,11Z,14Z,17Z)-OH(5)/20:4(5Z,8Z,11Z,14Z)); PC(20:5(6E,8Z,11Z,14Z,17Z)-OH(5)/20:4(8Z,11Z,14Z,17Z)); PC(20:5(6E,8Z,11Z,14Z,17Z)-OH(5)/20:5(5Z,8Z,11Z,14Z,17Z)); PC(20:5(6E,8Z,11Z,14Z,17Z)-OH(5)/22:0); PC(20:5(6E,8Z,11Z,14Z,17Z)-OH(5)/22:1(13Z)); PC(20:5(6E,8Z,11Z,14Z,17Z)-OH(5)/22:2(13Z,16Z)); PC(20:5(6E,8Z,11Z,14Z,17Z)-OH(5)/22:3(10Z,13Z,16Z)); PC(20:5(6E,8Z,11Z,14Z,17Z)-OH(5)/22:4(7Z,10Z,13Z,16Z)); PC(20:5(6E,8Z,11Z,14Z,17Z)-OH(5)/22:5(4Z,7Z,10Z,13Z,16Z)); PC(20:5(6E,8Z,11Z,14Z,17Z)-OH(5)/22:5(7Z,10Z,13Z,16Z,19Z)); PC(20:5(6E,8Z,11Z,14Z,17Z)-OH(5)/22:6(4Z,7Z,10Z,13Z,16Z,19Z)); PC(20:5(6E,8Z,11Z,14Z,17Z)-OH(5)/24:0); PC(20:5(6E,8Z,11Z,14Z,17Z)-OH(5)/24:1(15Z)); PC(20:5(6E,8Z,11Z,14Z,17Z)-OH(5)/2:0); PC(20:5(6E,8Z,11Z,14Z,17Z)-OH(5)/DiMe(11,3)); PC(20:5(6E,8Z,11Z,14Z,17Z)-OH(5)/DiMe(11,5))